One subsystem of AGORA2 Escherichia coli KTE130, a genome-scale metabolic model of Escherichia coli KTE130, version 2.01: 28 reactions and 49 genes.

1. 2-dehydro-3-deoxy-D-pentonate aldolase
   2-Dehydro-3-deoxy-L-pentonate <=> glycolaldehyde + Pyruvate  (cytosol)
   Genes: WP_001198722.1

2. 2-Dehydro-3-deoxy-D-fuconate glycolaldehyde
   2-Dehydro-3-deoxy-D-fuconate <=> (R)-lactaldehyde + Pyruvate  (cytosol)
   Genes: WP_001198722.1

3. lacaldehyde reductase (R-propane-1,2-diol forming), EC 1.1.1.77
   H+ + (R)-lactaldehyde + NADH <=> (R)-propane-1,2-diol + NAD+  (cytosol)
   Genes: WP_000013588.1 or A1YG_RS06520

4. arabinose-5-phosphate isomerase, EC 5.3.1.13
   D-ribulose 5-phosphate(2-) <=> D-Arabinose 5-phosphate  (cytosol)
   Genes: (A1YG_RS05370 or A1YG_RS04045) or A1YG_RS06295

5. altronate hydrolase, EC 4.2.1.7
   D-Altronate => 2-Dehydro-3-deoxy-D-gluconate + H2O  (cytosol)
   Genes: WP_001199392.1 or A1YG_RS04570

6. 2-dehydro-3-deoxygluconokinase, EC 2.7.1.178, 2.7.1.45
   2-Dehydro-3-deoxy-D-gluconate + ATP => 2-Dehydro-3-deoxy-D-gluconate 6-phosphate + ADP + H+  (cytosol)
   Genes: A1YG_RS02425

7. 2-deoxy-D-gluconate 3-dehydrogenase
   2-Dehydro-3-deoxy-D-gluconate + NAD+ <=> 2,5-Diketo-3-deoxy-D-gluconate + H+ + NADH  (cytosol)
   Genes: A1YG_RS06300 or WP_000603502.1

8. L-arabinose isomerase, EC 5.3.1.4
   L-arabinose <=> L-Ribulose  (cytosol)
   Genes: (WP_000151748.1 or A1YG_RS21745) or (WP_001170664.1 or A1YG_RS10465 or A1YG_RS13125)

9. 2-deoxy-D-gluconate 3-dehydrogenase
   2-Deoxy-D-gluconate + NAD+ <=> 3-Dehydro-2-deoxy-D-gluconate + H+ + NADH  (cytosol)
   Genes: A1YG_RS06300

10. D ribose aldose ketose isomerase
   D-ribose <=> D-ribulose  (cytosol)
   Genes: A1YG_RS14755

11. L-Galactono-1,4-lactone:oxygen 3-oxidoreductase
   L-Galactono-1,4-lactone + O2 <=> L-ascorbate + Hydrogen peroxide + H+  (cytosol)
   Genes: WP_000853959.1

12. D-Gluconate:NAD+ 5-oxidoreductase
   D-gluconate + NAD+ <=> 5-Dehydro-D-gluconate + H+ + NADH  (cytosol)
   Genes: WP_000998695.1

13. ATP:D-galacturonate 1-phosphotransferase
   ATP + D-Galacturonate <=> ADP + D-Galacturonate 1-phosphate  (cytosol)
   Genes: WP_001295424.1

14. glucuronate isomerase (D-glucuronate), EC 5.3.1.12
   D-glucuronate <=> D-Fructuronate  (cytosol)
   Genes: (WP_000187457.1 or A1YG_RS04565) or WP_000586425.1

15. Mannonate oxidoreductase, EC 1.1.1.57
   D-Mannonate + NAD+ <=> D-Fructuronate + H+ + NADH  (cytosol)
   Genes: (A1YG_RS22445 or A1YG_RS04990 or A1YG_RS13300 or WP_000527809.1 or WP_000208176.1) or WP_001335859.1

16. glucuronate isomerase (D-galacturonate), EC 5.3.1.12
   D-Galacturonate <=> D-Tagaturonate  (cytosol)
   Genes: (A1YG_RS04565 or WP_000187457.1) or WP_000586425.1

17. tagaturonate reductase, EC 1.1.1.58
   D-Altronate + NAD+ <=> H+ + NADH + D-Tagaturonate  (cytosol)
   Genes: A1YG_RS13410 or WP_000854633.1

18. 3-keto-L-gulonate 6-phosphate decarboxylase, EC 4.1.1.85
   3-keto-L-gulonate-6-phosphate + H+ => CO2 + L-Xylulose 5-phosphate  (cytosol)
   Genes: A1YG_RS23040

19. L-ribulose-5-phosphate 3-epimerase, EC 5.1.3.22, 5.-.-.-
   L-Ribulose 5-phosphate <=> L-Xylulose 5-phosphate  (cytosol)
   Genes: 1182715.3.269_37.peg or 1182715.3.4422_38.peg

20. D-mannonate hydrolyase, EC 4.2.1.8
   D-Mannonate => 2-Dehydro-3-deoxy-D-gluconate + H2O  (cytosol)
   Genes: A1YG_RS22450 or WP_000438562.1

21. ATP:D-ribulose-5-phosphate 1-phosphotransferase, EC 2.7.1.19
   ATP + D-ribulose 5-phosphate(2-) <=> ADP + H+ + D-Ribulose 1,5-bisphosphate  (cytosol)
   Genes: WP_001274680.1 or A1YG_RS22100

22. L-ribulose-phosphate 4-epimerase, EC 5.1.3.4
   L-Ribulose 5-phosphate <=> D-xylulose 5-phosphate(2-)  (cytosol)
   Genes: A1YG_RS21750 or WP_000888666.1

23. Rhamnulokinase, EC 2.7.1.5
   ATP + L-xylulose <=> ADP + H+ + L-Xylulose 1-phosphate  (cytosol)
   Genes: WP_000144073.1 or A1YG_RS00505

24. UDP-glucose 4,6-hydro-lyase (UDP-4-dehydro-6-deoxy-D-glucose-forming)
   UDPglucose <=> H2O + UDP-4-dehydro-6-deoxy-D-glucose  (cytosol)
   Genes: WP_000438562.1 or A1YG_RS22450

25. UDPglucoseNAD+ oxidoreductase, EC 1.1.1.22
   H2O + 2 NAD+ + UDPglucose <=> 3 H+ + 2 NADH + UDP-D-glucuronate  (cytosol)
   Genes: WP_000704879.1 or A1YG_RS10520

26. xylose isomerase, EC 5.3.1.5
   aldehydo-D-xylose <=> D-xylulose  (cytosol)
   Genes: (A1YG_RS02220 or WP_001149591.1) or (WP_000789986.1 or A1YG_RS24175)

27. 3-Dehydro-L-gulonate:NAD+ 2-oxidoreductase, EC 1.1.1.130
   3-dehydro-L-gulonate + NADP+ <=> (4R,5S)-4,5,6-trihydroxy-2,3-dioxohexanoate + H+ + NADPH  (cytosol)
   Genes: A1YG_RS02170 or A1YG_RS02170

28. 2,3 dioxo-L-gulonate reductase, EC 1.1.1.-
   (4R,5S)-4,5,6-trihydroxy-2,3-dioxohexanoate + H+ + NADH => 3-dehydro-L-gulonate + NAD+  (cytosol)
   Genes: A1YG_RS02170 or A1YG_RS02170

Genes: WP_001198722.1, A1YG_RS02170, A1YG_RS05370, A1YG_RS04045, A1YG_RS06295, WP_001199392.1, A1YG_RS04570, WP_000151748.1, A1YG_RS21745, WP_001170664.1, A1YG_RS10465, A1YG_RS13125, A1YG_RS02425, A1YG_RS06300, WP_000603502.1, A1YG_RS14755, WP_000853959.1, WP_000998695.1, WP_001295424.1, WP_000187457.1, A1YG_RS04565, WP_000586425.1, A1YG_RS23040, WP_000013588.1, A1YG_RS06520, A1YG_RS22445, A1YG_RS04990, A1YG_RS13300, WP_000527809.1, WP_000208176.1, WP_001335859.1, A1YG_RS22450, WP_000438562.1, WP_001274680.1, A1YG_RS22100, 1182715.3.269_37.peg, 1182715.3.4422_38.peg, A1YG_RS21750, WP_000888666.1, WP_000144073.1, A1YG_RS00505, A1YG_RS13410, WP_000854633.1, WP_000704879.1, A1YG_RS10520, A1YG_RS02220, WP_001149591.1, WP_000789986.1, A1YG_RS24175

Subsystem: Pentose and glucuronate interconversions